Exchange and demand reactions in Bacteroides caccae (metagenomic species pangenome msp_0023)
Subsystem of Gut microbiome atlas model msp_0023, a genome-scale metabolic model of Bacteroides caccae (metagenomic species pangenome msp_0023). It holds 149 reactions.

Boundary reactions, boundary, both ways: Cl-; Cu2+; Mg; Ca2+; H2O; H2; Fe2+; fe3; L-Alanine; L-Arginine; L-Asparagine; L-Aspartate; L-Cysteine; L-Glutamate; L-Glutamine; L-Histidine; L-Isoleucine; L-Leucine; L-Lysine; L-Methionine; L-Phenylalanine; L-Threonine; L-Tryptophan; L-Tyrosine; L-Valine; Glycine; L-Proline; Mn2+; Co2+; Folate; H+; Zn2+; L-Serine.
Boundary reactions, boundary, enters the system: Sulfate; Phosphate; D-Glucose; Adenosine; AMP; Deoxyadenosine; Deoxycytidine; D-Ribose; Heme; HYXN; Inosine; LACT; L-Arabinose; Maltose; Niacin; Pyridoxal; Riboflavin; Sucrose; Thymidine; Thyminose; Uracil; Uridine; D-Arabinose; Nitrate; PAN; D-Fructose; D-Mannose; L-Rhamnose; beta D-Galactose; Starch; Melibiose.
Boundary reactions, boundary, leaves the system: NH3; Biomass; Butyrate; D-Lactate; Ethanol; Formate; Propionate; CO2; Acetate; Succinate; (S,S)-2,3-Butanediol; H2S; Acetaldehyde; Choline; Acetoacetate; Formaldehyde; Fumarate; Isovaleric acid.
Boundary reactions, boundary, closed by default: Nitrite; O2; Amylotriose; BIOT; Cytidine; Cytosine; D-Alanine; Deoxyguanosine; Deoxyinosine; Deoxyuridine; D-Serine; GLUM; Glycerol; GSH; Guanine; Homocysteine; L-Inositol; Ornithine; PPi; XAN; (R)-3-Hydroxybutanoate; 5'-Deoxyadenosine; BET; Calomide; Carnosine; Cbl; Citrate; Cys-Gly; Dulcose; Glycolaldehyde; Maltohexaose; Methanol; N-Acetyl-D-glucosamine; PM; Putrescine; Salicin; Sorbitol; Spermidine; Taurine; Thiamin; TRHL; Ursin; Oxidized glutathione; Adenine; Nicotinamide; 4-Hydroxybenzoate; D-Glutamate; N-Acetyl-D-mannosamine; Siroheme; Selenate; Menaquinone 7; 2-Demethylmenaquinone 8; Menaquinone 8; Ubiquinone-8; ABEE; Neu5Ac; indol; Nicotinamide ribonucleotide; 1,2-Diacyl-sn-glycerol dioctadecanoyl; Cholesterol; D-Mannitol; L-Fucose; Arabinan; Amylose; Melitose; H2O2; Sulfite.